One subsystem of CP058975 (sDiegoMart/coralme), a genome-scale metabolic model of an organism or community that the file does not name: 12 reactions and 14 genes.
The model file names no subsystems; reactions are grouped by the subsystem or pathway that their identifiers have in BiGG, VMH, KEGG or MetaCyc, so a group may be only a fragment of its pathway.

- H2O + S-Adenosyl-L-homocysteine ⇌ Adenosine + L-Homocysteine in the cytosol. Adenosylhomocysteinase (EC 3.3.1.1), encoded by G_PA14_05620. Rhea 21708, 21709; KEGG R00192; MetaNetX MNXR95492.
- 5-Methyltetrahydrofolate + L-Homocysteine → H+ + L-Methionine + 5,6,7,8-Tetrahydrofolate in the cytosol. Methionine synthase (EC 2.1.1.13, 2.1.1.14), encoded by G_PA14_40670 or G_PA14_39590. Rhea 11172, 11173; KEGG R00946; MetaNetX MNXR101481.
- ATP + H2O + L-Methionine → Phosphate + Diphosphate + S-Adenosyl-L-methionine in the cytosol. Methionine adenosyltransferase (EC 2.5.1.6), encoded by G_PA14_07090. Rhea 21080, 21081; KEGG R00177; MetaNetX MNXR101407.
- Hydrogen peroxide + L-Methionine → H2O + L-Methionine Sulfoxide in the cytosol. Methionine oxidation (spontaneous), encoded by G_PA_s0001. MetaNetX MNXR101479.
- Reduced thioredoxin + L-Methionine Sulfoxide → H2O + L-Methionine + Oxidized thioredoxin in the cytosol. L-methionine-S-oxide reductase (EC 1.8.4.13, 1.8.4.14, 1.8.4.11), encoded by ((G_PA14_66330 or G_PA14_27570) and G_PA14_69200) or ((G_PA14_66330 or G_PA14_27570) and G_PA14_11340). KEGG R02025; MetaNetX MNXR101484.
- Hydrogen peroxide + L-Methionine → H2O + L-methionine-R-sulfoxide in the cytosol. Methionine oxidation 2 (spontaneous), encoded by G_PA_s0001. MetaNetX MNXR138590.
- Reduced thioredoxin + L-methionine-R-sulfoxide → H2O + L-Methionine + Oxidized thioredoxin in the cytosol. L-methionine-R-sulfoxide reductase (EC 1.8.4.14, 1.8.4.11), encoded by ((G_PA14_66330 or G_PA14_27570) and G_PA14_69200) or ((G_PA14_66330 or G_PA14_27570) and G_PA14_11340). KEGG R07608; MetaNetX MNXR138594.
- Acetyl-CoA + L-Homoserine ⇌ CoA + O Acetyl L homoserine in the cytosol. Homoserine O trans acetylase (EC 2.3.1.31), encoded by G_PA14_05080 and G_PA14_05070. Rhea 13701, 13702; KEGG R01776; MetaNetX MNXR100736.
- O Acetyl L homoserine + Hydrogen sulfide → H+ + Acetate + L-Homocysteine in the cytosol. O acetylhomoserine  thiol  lyase (EC 2.5.1.49, 2.5.1.-), encoded by G_PA14_66440 or G_PA14_23930. Rhea 27822, 27823; KEGG R01287; MetaNetX MNXR95631.
- H2O + O-Succinyl-L-homoserine → Ammonium + H+ + 2-Oxobutanoate + Succinate in the cytosol. O succinylhomoserine lyase  elimination   reversible (EC 2.5.1.48, 4.2.99.9, 4.3.1.-, 2.5.1.-), encoded by G_PA14_23930. KEGG R00999; MetaNetX MNXR104384.
- H2O + L-Cystathionine → Ammonium + 2-Oxobutanoate + L-Cysteine in the cytosol. Cystathionine g lyase (EC 4.4.1.1), encoded by G_PA14_05230. Rhea 14005, 14006; KEGG R01001; MetaNetX MNXR97012.
- L-Cysteine + O-Succinyl-L-homoserine → H+ + Succinate + L-Cystathionine in the cytosol. O-succinylhomoserine lyase (L-cysteine) (EC 2.5.1.48, 2.5.1.-), encoded by G_PA14_23930. Rhea 20397, 20398; KEGG R03260; MetaNetX MNXR104380.

Subsystem: Methionine Metabolism